# Arginine and proline metabolism - Helicobacter pylori F32
KEGG pathway heq00330
Organism: Helicobacter pylori F32 (Prokaryotes > Bacteria > Campylobacterota > Helicobacter)
Projected from a reference pathway through KEGG orthologs, so not all of it need apply to this organism.
Class: Metabolism > Amino acid metabolism

Proline degradation, proline => glutamate (module M00970, complete in this genome)
1. L-Proline => (S)-1-Pyrroline-5-carboxylate. L-Proline + Quinone <=> (S)-1-Pyrroline-5-carboxylate + Hydroquinone (R01253, EC 1.5.5.2). Catalysed by RHH-type transcriptional regulator, proline utilization regulon repressor / proline dehydrogenase / delta 1-pyrroline-5-carboxylate dehydrogenase: putA (HPF32_0062).
2. (S)-1-Pyrroline-5-carboxylate <=> L-Glutamate 5-semialdehyde. L-Glutamate 5-semialdehyde <=> (S)-1-Pyrroline-5-carboxylate + H2O (R03314). Non-enzymatic.
3. L-Glutamate 5-semialdehyde => L-Glutamate. L-Glutamate 5-semialdehyde + NADP+ + H2O <=> L-Glutamate + NADPH + H+ (R13148, EC 1.2.1.88). Catalysed by RHH-type transcriptional regulator, proline utilization regulon repressor / proline dehydrogenase / delta 1-pyrroline-5-carboxylate dehydrogenase: putA.

Polyamine biosynthesis, arginine => agmatine => putrescine => spermidine (module M00133, partly present)
1. L-Arginine => Agmatine. L-Arginine <=> Agmatine + CO2 (R00566, EC 4.1.1.19). Catalysed by arginine decarboxylase: speA (HPF32_0372).
2. Agmatine => Putrescine. Reaction R01157. No gene is listed for this step.
3. New starting compound: S-Adenosyl-L-methionine => S-Adenosylmethioninamine. Reaction R00178. No gene is listed for this step.
4. S-Adenosylmethioninamine + Putrescine => Spermidine. S-Adenosylmethioninamine + Putrescine <=> 5'-Methylthioadenosine + Spermidine (R01920, EC 2.5.1.16). Catalysed by spermidine synthase: speE (HPF32_0800).

Further reactions
* (S)-1-Pyrroline-5-carboxylate <=> L-Proline. L-Proline + NADP+ <=> (S)-1-Pyrroline-5-carboxylate + NADPH + H+ (R01251, EC 1.5.1.2). Catalysed by pyrroline-5-carboxylate reductase: proC (HPF32_1093).
* (S)-1-Pyrroline-5-carboxylate <=> L-Proline. L-Proline + NAD+ <=> (S)-1-Pyrroline-5-carboxylate + NADH + H+ (R01248, EC 1.5.1.2). Catalysed by pyrroline-5-carboxylate reductase: proC.
* L-Arginine => L-Ornithine. L-Arginine + H2O <=> L-Ornithine + Urea (R00551, EC 3.5.3.1). Catalysed by arginase: rocF (HPF32_1424).
* 4-Guanidinobutanamide => 4-Guanidinobutanoate. 4-Guanidinobutanamide + H2O <=> 4-Guanidinobutanoate + Ammonia (R03180, EC 3.5.1.4). Catalysed by amidase: amiE (HPF32_0304).
* Agmatine => N-Carbamoylputrescine. Agmatine + H2O <=> N-Carbamoylputrescine + Ammonia (R01416, EC 3.5.3.12). Catalysed by agmatine deiminase: HPF32_1269.
* N-Carbamoylputrescine => Putrescine. N-Carbamoylputrescine + H2O <=> Putrescine + CO2 + Ammonia (R01152, EC 3.5.1.53). Catalysed by N-carbamoylputrescine amidase: HPF32_0725.
* Carboxyspermidine => Spermidine. Carboxyspermidine <=> Spermidine + CO2 (R09081, EC 4.1.1.96). Catalysed by carboxynorspermidine decarboxylase: nspC (HPF32_0018).
* N1-[(S)-3-amino-3-carboxypropyl]agmatine => N1-(3-Aminopropyl)agmatine. N1-[(S)-3-amino-3-carboxypropyl]agmatine <=> N1-(3-Aminopropyl)agmatine + CO2 (R13284, EC 4.1.1.127). Catalysed by carboxyaminopropylagmatine decarboxylase: nspC.
* L-Glutamate 5-semialdehyde => L-Glutamate. L-Glutamate 5-semialdehyde + NAD+ + H2O <=> L-Glutamate + NADH + H+ (R00245, EC 1.2.1.88). Catalysed by RHH-type transcriptional regulator, proline utilization regulon repressor / proline dehydrogenase / delta 1-pyrroline-5-carboxylate dehydrogenase: putA.
* (S)-1-Pyrroline-5-carboxylate => L-Glutamate. (S)-1-Pyrroline-5-carboxylate + NAD+ + 2 H2O <=> L-Glutamate + NADH + H+ (R00707, EC 1.2.1.88). Catalysed by RHH-type transcriptional regulator, proline utilization regulon repressor / proline dehydrogenase / delta 1-pyrroline-5-carboxylate dehydrogenase: putA.
* L-1-Pyrroline-3-hydroxy-5-carboxylate => Hydroxyproline. Hydroxyproline + NAD+ <=> L-1-Pyrroline-3-hydroxy-5-carboxylate + NADH + H+ (R03291, EC 1.5.1.2). Catalysed by pyrroline-5-carboxylate reductase: proC.
* L-1-Pyrroline-3-hydroxy-5-carboxylate => Hydroxyproline. Hydroxyproline + NADP+ <=> L-1-Pyrroline-3-hydroxy-5-carboxylate + NADPH + H+ (R03293, EC 1.5.1.2). Catalysed by pyrroline-5-carboxylate reductase: proC.
* L-4-Hydroxyglutamate semialdehyde => L-erythro-4-Hydroxyglutamate. L-erythro-4-Hydroxyglutamate + NADH + H+ <=> L-4-Hydroxyglutamate semialdehyde + NAD+ + H2O (R05051, EC 1.2.1.88). Catalysed by RHH-type transcriptional regulator, proline utilization regulon repressor / proline dehydrogenase / delta 1-pyrroline-5-carboxylate dehydrogenase: putA.
* L-erythro-4-Hydroxyglutamate => (4R)-4-Hydroxy-2-oxoglutarate. L-erythro-4-Hydroxyglutamate + 2-Oxoglutarate <=> (4R)-4-Hydroxy-2-oxoglutarate + L-Glutamate (R05052, EC 2.6.1.1). Catalysed by aspartate aminotransferase: aspB (HPF32_0648).
* L-1-Pyrroline-3-hydroxy-5-carboxylate => L-erythro-4-Hydroxyglutamate. L-1-Pyrroline-3-hydroxy-5-carboxylate + NAD+ + 2 H2O <=> L-erythro-4-Hydroxyglutamate + NADH + H+ (R04444, EC 1.2.1.88). Catalysed by RHH-type transcriptional regulator, proline utilization regulon repressor / proline dehydrogenase / delta 1-pyrroline-5-carboxylate dehydrogenase: putA.
* L-1-Pyrroline-3-hydroxy-5-carboxylate => L-erythro-4-Hydroxyglutamate. L-1-Pyrroline-3-hydroxy-5-carboxylate + NADP+ + 2 H2O <=> L-erythro-4-Hydroxyglutamate + NADPH + H+ (R04445, EC 1.2.1.88). Catalysed by RHH-type transcriptional regulator, proline utilization regulon repressor / proline dehydrogenase / delta 1-pyrroline-5-carboxylate dehydrogenase: putA.
* Carboxynorspermidine => Norspermidine. Carboxynorspermidine <=> Norspermidine + CO2 (R09082, EC 4.1.1.96). Catalysed by carboxynorspermidine decarboxylase: nspC.

Modules complete in this genome
* Proline degradation, proline => glutamate (M00970)
